# Cardiolipin Biosynthesis CL(8:0/13:0/16:0/23:0) (SMP0305496)

Organism: Mus musculus
Category: Metabolite Pathway / Metabolic

## Summary
Cardiolipin (CL) is an important component of the inner mitochondrial membrane where it constitutes about 20% of the total lipid composition. It is essential for the optimal function of numerous enzymes that are involved in mitochondrial energy metabolism (Wikipedia). Cardiolipin biosynthesis occurs mainly in the mitochondria, but there also exists an alternative synthesis route for CDP-diacylglycerol that takes place in the endoplasmic reticulum. This second route may supplement this pathway. All membrane-localized enzymes are coloured dark green in the image. First, dihydroxyacetone phosphate (or glycerone phosphate) from glycolysis is used by the cytosolic enzyme glycerol-3-phosphate dehydrogenase [NAD(+)] to synthesize sn-glycerol 3-phosphate. Second, the mitochondrial outer membrane enzyme glycerol-3-phosphate acyltransferase esterifies an acyl-group to the sn-1 position of sn-glycerol 3-phosphate to form 1-acyl-sn-glycerol 3-phosphate (lysophosphatidic acid or LPA). Third, the enzyme 1-acyl-sn-glycerol-3-phosphate acyltransferase converts LPA into phosphatidic acid (PA or 1,2-diacyl-sn-glycerol 3-phosphate) by esterifying an acyl-group to the sn-2 position of the glycerol backbone. PA is then transferred to the inner mitochondrial membrane to continue cardiolipin synthesis. Fourth, magnesium-dependent phosphatidate cytidylyltransferase catalyzes the conversion of PA into CDP-diacylglycerol. Fifth, CDP-diacylglycerol--glycerol-3-phosphate 3-phosphatidyltransferase synthesizes phosphatidylglycerophosphate (PGP). Sixth, phosphatidylglycerophosphatase and protein-tyrosine phosphatase dephosphorylates PGP to form phosphatidylglycerol (PG). Last, cardiolipin synthase catalyzes the synthesis of cardiolipin by transferring a phosphatidyl group from a second CDP-diacylglycerol to PG. It requires a divalent metal cation cofactor.

## References
PMID 3027100, PMID 3755721, PMID 3015943, PMID 1721057, PMID 16682971, PMID 16141072